One subsystem of Path2Models BMID000000141474, a genome-scale metabolic model of Roseobacter denitrificans (strain ATCC 33942 / OCh 114): 26 reactions and 41 genes.
The model assigns no subsystems; reactions are grouped by the KEGG pathway of their KEGG reaction, so a group may be only a fragment of its pathway. Arrows are two-way because the pipeline did not curate directions.

1. oxalosuccinate carboxy-lyase (2-oxoglutarate-forming), EC 1.1.1.41, 1.1.1.42, 4.1.1.-
   H(+) + oxalatosuccinate(3-) <=> CO(2) + 2-oxoglutarate  (intracellular)
   Genes: RD1_2204 or RD1_2704 or MetaCyc_GJIZ_2083_MONOMER

2. R00621, EC 1.2.4.2
   2 H(+) + 2-oxoglutarate + Thiamine diphosphate <=> CO(2) + 3-Carboxy-1-hydroxypropyl-ThPP  (intracellular)
   Genes: RD1_1609 or RD1_1603 or RD1_1608 or RD1_2995 or RD1_3670

3. R03316, EC 1.2.4.2
   [Dihydrolipoyllysine-residue succinyltransferase] S-succinyldihydrolipoyllysine + Thiamine diphosphate <=> 3-Carboxy-1-hydroxypropyl-ThPP + Enzyme N6-(lipoyl)lysine  (intracellular)
   Genes: RD1_1609 or RD1_1603 or RD1_1608 or RD1_2995 or RD1_3670

4. R03270, EC 1.2.4.1
   H(+) + [Dihydrolipoyllysine-residue acetyltransferase] S-acetyldihydrolipoyllysine + Thiamine diphosphate <=> 2-Hydroxyethyl-ThPP + Enzyme N6-(lipoyl)lysine  (intracellular)
   Genes: RD1_3011 or RD1_3013 or RD1_1603 or RD1_2995 or RD1_3014 or RD1_3670

5. pyruvate:thiamin diphosphate acetaldehydetransferase (decarboxylating), EC 1.2.4.1, 2.2.1.6, 4.1.1.1
   H(+) + H(+) + pyruvate + Thiamine diphosphate <=> CO(2) + 2-Hydroxyethyl-ThPP  (intracellular)
   Genes: RD1_3011 or RD1_3013 or RD1_1674 or RD1_1943 or RD1_2449 or RD1_2812 or RD1_2813 or RD1_1603 or RD1_2995 or RD1_3014 or RD1_3670 or MetaCyc_GJIZ_2754_MONOMER or MetaCyc_GJIZ_2834_MONOMER or MetaCyc_GJIZ_2835_MONOMER

6. ATP:oxaloacetate carboxy-lyase (transphosphorylating;phosphoenolpyruvate-forming), EC 4.1.1.49
   CO(2) + ADP + phosphoenolpyruvate <=> ATP + oxaloacetate  (intracellular)
   Genes: RD1_1376 or RD1_4248 or MetaCyc_GJIZ_1295_MONOMER

7. acetyl-CoA:oxaloacetate C-acetyltransferase (thioester-hydrolysing), EC 2.3.3.1, 2.3.3.3, 4.1.3.7
   H2O + acetyl-CoA(4-) + oxaloacetate <=> H(+) + CoA + citrate  (intracellular)
   Genes: RD1_3219 or MetaCyc_GJIZ_3030_MONOMER

8. citrate hydro-lyase (cis-aconitate-forming), EC 4.2.1.3, 4.2.1.4
   H2O + cis-aconitate(3-) <=> citrate  (intracellular)
   Genes: RD1_2555 or MetaCyc_GJIZ_2410_MONOMER

9. acetyl-CoA:oxaloacetate C-acetyltransferase [(pro-S)-carboxymethyl-forming, ADP-phosphorylating], EC 2.3.3.8, 4.1.3.6
   CoA + citrate + ATP <=> acetyl-CoA(4-) + oxaloacetate + ADP + phosphate  (intracellular)
   Genes: RD1_3219

10. acetyl-CoA:enzyme N6-(dihydrolipoyl)lysine S-acetyltransferase, EC 2.3.1.12
   dihydrolipoylprotein + acetyl-CoA(4-) <=> CoA + [Dihydrolipoyllysine-residue acetyltransferase] S-acetyldihydrolipoyllysine  (intracellular)
   Genes: RD1_3014 or RD1_1603 or RD1_2995 or RD1_3011 or RD1_3013 or RD1_3670

11. pyruvate:ferredoxin 2-oxidoreductase (CoA-acetylating), EC 1.2.7.-, 1.2.7.1
   H(+) + CO(2) + reduced ferredoxin + acetyl-CoA(4-) <=> CoA + oxidized ferredoxin + pyruvate  (intracellular)
   Genes: RD1_1603 or RD1_2995 or RD1_3011 or RD1_3013 or RD1_3014 or RD1_3670

12. 2-oxoglutarate:ferredoxin oxidoreductase (decarboxylating), EC 1.2.7.3
   2 H(+) + CO(2) + 2 reduced ferredoxin + succinyl-CoA(5-) <=> CoA + 2 oxidized ferredoxin + 2-oxoglutarate  (intracellular)
   Genes: RD1_1603 or RD1_1608 or RD1_1609 or RD1_2995 or RD1_3670

13. Isocitrate:NAD+ oxidoreductase (decarboxylating), EC 1.1.1.286, 1.1.1.41
   NAD(+) + isocitrate(3-) <=> NADH(2-) + CO(2) + 2-oxoglutarate  (intracellular)
   Genes: RD1_2204 or RD1_2704

14. GTP:oxaloacetate carboxy-lyase (adding GTP;phosphoenolpyruvate-forming), EC 4.1.1.32
   H(+) + oxaloacetate + GTP <=> CO(2) + GDP(2-) + phosphoenolpyruvate  (intracellular)
   Genes: RD1_1376 or RD1_4248

15. ITP:oxaloacetate carboxy-lyase (adding ITP; phosphoenolpyruvate-forming), EC 4.1.1.32, 4.1.1.49
   H(+) + CO(2) + phosphoenolpyruvate + IDP <=> ITP(3-) + oxaloacetate  (intracellular)
   Genes: RD1_1376 or RD1_4248

16. Succinate:CoA ligase (IDP-forming), EC 6.2.1.4
   H(+) + phosphate + IDP + succinyl-CoA(5-) <=> CoA + succinate(2-) + ITP(3-)  (intracellular)
   Genes: RD1_1163 or RD1_1611 or RD1_1615 or RD1_4245

17. Succinate:CoA ligase (ADP-forming), EC 6.2.1.4, 6.2.1.5
   ADP + phosphate + succinyl-CoA(5-) <=> CoA + succinate(2-) + ATP  (intracellular)
   Genes: RD1_1163 or RD1_1611 or RD1_1615 or RD1_4245

18. Succinate:CoA ligase (GDP-forming), EC 6.2.1.4
   H(+) + CoA + succinate(2-) + GTP <=> GDP(2-) + phosphate + succinyl-CoA(5-)  (intracellular)
   Genes: RD1_1163 or RD1_1611 or RD1_1615 or RD1_4245

19. succinyl-CoA:enzyme N6-(dihydrolipoyl)lysine S-succinyltransferase, EC 2.3.1.61
   dihydrolipoylprotein + succinyl-CoA(5-) <=> CoA + [Dihydrolipoyllysine-residue succinyltransferase] S-succinyldihydrolipoyllysine  (intracellular)
   Genes: RD1_1608 or RD1_1603 or RD1_1609 or RD1_2995 or RD1_3670

20. Succinate:ubiquinone oxidoreductase, EC 1.3.5.1
   succinate(2-) + Ubiquinone <=> Ubiquinol + fumarate(2-)  (intracellular)
   Genes: RD1_1626 or RD1_1627 or RD1_1628 or RD1_1630

21. (S)-malate hydro-lyase (fumarate-forming), EC 4.2.1.2
   H2O + fumarate(2-) <=> (S)-malate  (intracellular)
   Genes: RD1_2273 or MetaCyc_GJIZ_2149_MONOMER

22. (S)-malate:NAD+ oxidoreductase, EC 1.1.1.299, 1.1.1.37, 1.1.1.38
   H(+) + NADH(2-) + oxaloacetate <=> NAD(+) + (S)-malate  (intracellular)
   Genes: RD1_1617 or MetaCyc_GJIZ_1523_MONOMER

23. enzyme N6-(dihydrolipoyl)lysine:NAD+ oxidoreductase, EC 1.8.1.4
   H(+) + NADH(2-) + Enzyme N6-(lipoyl)lysine <=> dihydrolipoylprotein + NAD(+)  (intracellular)
   Genes: RD1_1603 or RD1_2995 or RD1_3670 or RD1_1608 or RD1_1609 or RD1_2926 or RD1_3011 or RD1_3013 or RD1_3014

24. Pyruvate:carbon-dioxide ligase (ADP-forming), EC 6.4.1.1
   pyruvate + ATP + bicarbonate <=> H(+) + oxaloacetate + ADP + phosphate  (intracellular)
   Genes: RD1_3376 or MetaCyc_GJIZ_3180_MONOMER

25. Isocitrate:NADP+ oxidoreductase, EC 1.1.1.42
   H(+) + oxalatosuccinate(3-) + NADPH <=> NADP(+) + isocitrate(3-)  (intracellular)
   Genes: RD1_2204 or RD1_2704

26. isocitrate hydro-lyase (cis-aconitate-forming), EC 4.2.1.3
   H2O + cis-aconitate(3-) <=> isocitrate(3-)  (intracellular)
   Genes: RD1_2555

Genes: RD1_3011, RD1_3013, RD1_1674, RD1_1943, RD1_2449, RD1_2812, RD1_2813, RD1_1603, RD1_2995, RD1_3014, RD1_3670, MetaCyc_GJIZ_2754_MONOMER, MetaCyc_GJIZ_2834_MONOMER, MetaCyc_GJIZ_2835_MONOMER, RD1_1608, RD1_1609, RD1_2926, RD1_1376, RD1_4248, MetaCyc_GJIZ_1295_MONOMER, RD1_1163, RD1_1611, RD1_1615, RD1_4245, RD1_2204, RD1_2704, MetaCyc_GJIZ_2083_MONOMER, RD1_2273, MetaCyc_GJIZ_2149_MONOMER, RD1_2555, MetaCyc_GJIZ_2410_MONOMER, RD1_3219, MetaCyc_GJIZ_3030_MONOMER, RD1_1617, MetaCyc_GJIZ_1523_MONOMER, RD1_3376, MetaCyc_GJIZ_3180_MONOMER, RD1_1626, RD1_1627, RD1_1628, RD1_1630

Subsystem: Citrate cycle (TCA cycle)